Cardiolipin Biosynthesis CL(12:0/15:0/16:1(11Z)/25:1(9Z)) (PW006873)

Organism: Saccharomyces cerevisiae S288C
Source: YMDB

Proteins:
Probable 1-acyl-sn-glycerol-3-phosphate acyltransferase (SLC1, YDL052C, P33333); Glycerol-3-phosphate O-acyltransferase 1 (GPT1, YBL011W, P32784); Glycerol-3-phosphate O-acyltransferase 2 (GPT2, YKR067W, P36148); Lysophospholipid acyltransferase (ALE1, YOR175C, Q08548); CDP-diacylglycerol--glycerol-3-phosphate 3-phosphatidyltransferase (PGS1, YCL004W, P25578); Phosphatidate cytidylyltransferase (CDS1, YBR029C, P38221); Cardiolipin synthase (CRD1, YDL142C, Q07560); Lipase 5 (TGL5, YOR081C, Q12043); Lipase 4 (TGL4, YKR089C, P36165); Phosphatidylglycerophosphatase GEP4, mitochondrial (GEP4, YHR100C, P38812); Taz1p (N1NWI7); Cld1p (N1P9W4); Mitochondrial distribution and morphology protein 35 (MDM35, YKL053C-A, O60200); Mitochondrial distribution and morphology protein 10 (MDM10, YAL010C, P18409); Maintenance of mitochondrial morphology protein 1 (MMM1, YLL006W, P41800); Mitochondrial distribution and morphology protein 34 (MDM34, YGL219C, P53083); Phosphatidate cytidylyltransferase, mitochondrial (TAM41, YGR046W, P53230); Protein UPS1, mitochondrial (UPS1, YLR193C, Q05776); Lysophosphatidic acid:oleoyl-CoA acyltransferase 1 (LOA1, YPR139C, Q06508); Mitochondrial distribution and morphology protein 12 (MDM12, YOL009C, Q92328)

Metabolites:
Coenzyme A; Glycerol 3-phosphate; Pyrophosphate; LPA(16:0/0:0); Cytidine triphosphate; Palmityl-CoA; Dihydroxyacetone phosphate; Cytidine monophosphate; NADPH; NADP; hexadec-2-enoyl-CoA; palmitoyl-CoA; hydron; water; phosphate; PA(16:0/16:1(9Z)); CL(12:0/15:0/16:1(11Z)/25:1(9Z)); 1-MLCL(0:0/16:0/16:0/16:0); 2-MLCL(16:0/16:0/16:0/0:0); CDP-DG(12:0/15:0); CDP-DG(16:1(11Z)/25:1(9Z)); PA(12:0/15:0); PGP(16:0/16:0); PG(16:0/16:0); Glycerone phosphate

Reactions of these enzymes among the pathway's metabolites:
1. PA(12:0/15:0) + Hydrogen Ion + Cytidine triphosphate => Pyrophosphate + CDP-DG(12:0/15:0); enzyme: Phosphatidate cytidylyltransferase (CDS1), Phosphatidate cytidylyltransferase, mitochondrial (TAM41)
2. CDP-DG(12:0/15:0) + Glycerol 3-phosphate => PGP(16:0/16:0) + Hydrogen Ion + Cytidine monophosphate; enzyme: CDP-diacylglycerol--glycerol-3-phosphate 3-phosphatidyltransferase (PGS1)
3. PGP(16:0/16:0) + water => phosphate + PG(16:0/16:0); enzyme: Phosphatidylglycerophosphatase GEP4, mitochondrial (GEP4)
4. PG(16:0/16:0) + CDP-DG(16:1(11Z)/25:1(9Z)) => Cytidine monophosphate + Hydrogen Ion + CL(12:0/15:0/16:1(11Z)/25:1(9Z)); enzyme: Cardiolipin synthase (CRD1)
5. CL(12:0/15:0/16:1(11Z)/25:1(9Z)) => 1-MLCL(0:0/16:0/16:0/16:0); enzyme: Cld1p (N1P9W4)
6. 2-MLCL(16:0/16:0/16:0/0:0) => CL(12:0/15:0/16:1(11Z)/25:1(9Z)); enzyme: Taz1p (N1NWI7)